tRNA charging in an organism or community that the file does not name
Subsystem of ModelinRefCondition_dgdg160_c (bgoli/cbmpy-dev), a genome-scale metabolic model of an organism or community that the file does not name. It holds 19 reactions.
The model file names no subsystems; reactions are grouped by the subsystem or pathway that their identifiers have in BiGG, VMH, KEGG or MetaCyc, so a group may be only a fragment of its pathway.

reaction | equation | compartment | EC | gene rule | PMID
Seryl-tRNA synthetase | ATP + L-Serine + tRNA(Ser) => Diphosphate + AMP + L-Seryl-tRNA(Ser) | cytosol | 6.1.1.11 | - | -
Threonyl-tRNA synthetase | ATP + L-Threonine + tRNA(Thr) => Diphosphate + AMP + L-Threonyl-tRNA(Thr) | cytosol | 6.1.1.3 | - | -
Prolyl-tRNA synthetase | ATP + L-Proline + tRNA(Pro) => Diphosphate + AMP + L-Prolyl-tRNA(Pro) | cytosol | 6.1.1.15 | - | -
Tryptophanyl-tRNA synthetase | ATP + L-Tryptophan + tRNA(Trp) => Diphosphate + AMP + L-Tryptophanyl-tRNA(Trp) | cytosol | 6.1.1.2 | - | -
Aspartyl-tRNA synthetase | ATP + L-Aspartate + tRNA(Asp) => Diphosphate + AMP + L-Aspartyl-tRNA(Asp) | cytosol | 6.1.1.12, 6.1.1.23 | - | -
Alanyl-tRNA synthetase | ATP + L-Alanine + tRNA(Ala) => Diphosphate + AMP + L-Alanyl-tRNA(Ala) | cytosol | 6.1.1.7 | - | -
Asparaginyl-tRNA synthetase | ATP + L-Asparagine + tRNA(Asn) => Diphosphate + AMP + L-Asparaginyl-tRNA(Asn) | cytosol | 6.1.1.22 | - | -
Arginyl-tRNA synthetase | ATP + L-Arginine + tRNA(Arg) => Diphosphate + AMP + L-Arginyl-tRNA(Arg) | cytosol | 6.1.1.19 | - | -
Lysyl-tRNA synthetase | ATP + L-Lysine + tRNA(Lys) => Diphosphate + AMP + L-Lysine-tRNA (Lys) | cytosol | 6.1.1.6 | - | -
Isoleucyl-tRNA synthetase | ATP + L-Isoleucine + tRNA(Ile) => Diphosphate + AMP + L-Isoleucyl-tRNA(Ile) | cytosol | 6.1.1.5 | - | -
Leucyl-tRNA synthetase | ATP + L-Leucine + tRNA(Leu) => Diphosphate + AMP + L-Leucyl-tRNA(Leu) | cytosol | 6.1.1.4 | - | -
Glycyl-tRNA synthetase | ATP + Glycine + tRNA(Gly) => Diphosphate + AMP + Glycyl-tRNA(Gly) | cytosol | 6.1.1.14 | - | -
Histidyl-tRNA synthetase | ATP + L-Histidine + tRNA(His) => Diphosphate + AMP + L-Histidyl-tRNA(His) | cytosol | 6.1.1.21 | - | -
Cysteinyl-tRNA synthetase | ATP + L-Cysteine + tRNA(Cys) => Diphosphate + AMP + L-Cysteinyl-tRNA(Cys) | cytosol | 6.1.1.15, 6.1.1.16 | - | -
Methionyl-tRNA synthetase | ATP + L-Methionine + tRNA(Met) => Diphosphate + AMP + L-Methionyl-tRNA (Met) | cytosol | 6.1.1.10 | - | -
Methionyl-tRNA formyltransferase | 10-Formyltetrahydrofolate + L-Methionyl-tRNA (Met) => H+ + 5,6,7,8-Tetrahydrofolate + N-Formylmethionyl-tRNA | cytosol | 2.1.2.9 | - | -
tyrosyl-tRNA synthetase | ATP + L-Tyrosine + tRNA(Tyr) => Diphosphate + AMP + L-Tyrosyl-tRNA(Tyr) | cytosol | 6.1.1.1 | - | -
Valyl-tRNA synthetase | ATP + L-Valine + tRNA(Val) => Diphosphate + AMP + L-Valyl-tRNA(Val) | cytosol | 6.1.1.9 | - | -
Phenylalanyl-tRNA synthetase | ATP + L-Phenylalanine + tRNA(Phe) <=> Diphosphate + AMP + L-Phenylalanyl-tRNA(Phe) | cytosol | 6.1.1.20 | - | -